One subsystem of AGORA2 Escherichia coli P0299917 7, a genome-scale metabolic model of Escherichia coli P0299917 7, version 2.01: 12 reactions and 7 genes.

1. Cytosine Deaminase, EC 3.5.4.1
   cytosine + H2O + H+ → Ammonium + uracil  (cytosol)
   Genes: ECP02999177_RS01615
   Rhea 20608; KEGG R00974; MetaNetX MNXR96927

2. Pyrimidine-Nucleoside Phosphorylase (Uracil), EC 2.4.2.2, 2.4.2.3
   phosphate + Uridine ⇌ alpha-D-Ribose 1-phosphate + uracil  (cytosol)
   Genes: ECP02999177_RS21375
   Rhea 24391; KEGG R01876; MetaNetX MNXR103377

3. DUTP Diphosphatase, EC 3.6.1.-, 3.6.1.23, 3.6.1.9
   dUTP + H2O → dUMP + H+ + Diphosphate  (cytosol)
   Genes: ECP02999177_RS20290
   Rhea 10251; KEGG R02100; MetaNetX MNXR97822

4. 5-Nucleotidase (dUMP), EC 3.1.3.5, 3.1.3.89
   dUMP + H2O → Deoxyuridine + phosphate  (cytosol)
   Genes: ECP02999177_RS02650 or ECP02999177_RS15320
   Rhea 29358; KEGG R02102; MetaNetX MNXR102028

5. 5-Methylcytosine aminohydrolase, EC 3.5.4.1
   5-Methylcytosine + H2O + H+ → Ammonium + Thymine  (cytosol)
   Genes: ECP02999177_RS01615
   MetaNetX MNXR83288

6. Thymidine Phosphorylase, EC 2.4.2.2, 2.4.2.4
   phosphate + Thymidine ⇌ 2-Deoxy-D-ribose 1-phosphate + Thymine  (cytosol)
   Genes: ECP02999177_RS24760
   KEGG R01570; MetaNetX MNXR104887

7. 5-Nucleotidase (UMP), EC 3.1.3.5
   H2O + UMP → phosphate + Uridine  (cytosol)
   Genes: ECP02999177_RS02650
   Rhea 29362; KEGG R00963; MetaNetX MNXR102032

8. 5-Nucleotidase (dCMP), EC 3.1.3.5, 3.1.3.89
   dCMP + H2O → Deoxycytidine + phosphate  (cytosol)
   Genes: ECP02999177_RS02650
   Rhea 29366; KEGG R01664; MetaNetX MNXR102033

9. Deoxycytidine Deaminase, EC 3.5.4.5
   Deoxycytidine + H2O + H+ → Deoxyuridine + Ammonium  (cytosol)
   Genes: ECP02999177_RS12335
   Rhea 13436; KEGG R02485; MetaNetX MNXR97207

10. 5-Nucleotidase (CMP), EC 3.1.3.5, 3.1.3.91
   CMP + H2O → Cytidine + phosphate  (cytosol)
   Genes: ECP02999177_RS02650
   Rhea 29370; KEGG R00511; MetaNetX MNXR102034

11. Cytidine Deaminase, EC 3.5.4.5
   Cytidine + H2O + H+ → Ammonium + Uridine  (cytosol)
   Genes: ECP02999177_RS12335
   Rhea 16072; KEGG R01878; MetaNetX MNXR97039

12. 5-Nucleotidase (dTMP), EC 3.1.3.35, 3.1.3.5, 3.1.3.89
   dTMP + H2O → phosphate + Thymidine  (cytosol)
   Genes: ECP02999177_RS02650
   Rhea 11083; KEGG R01569; MetaNetX MNXR102035

Subsystem: Pyrimidine catabolism